AGORA2 Salmonella enterica subsp enterica serovar Newport str CVM 33953: Urea cycle
Organism: Salmonella enterica subsp enterica serovar Newport str CVM 33953
8 reactions and 22 genes.

1. N-acetylglutamate synthase, EC 2.3.1.1
   Acetyl-CoA + L-glutamate -> N-acetyl-L-glutamate(2-) + Coenzyme A + proton  (cytosol)
   Genes: 789645.3.289_1.peg

2. Acetylornithine deacetylase, reversible, EC 3.5.1.14, 3.5.1.16
   N(2)-acetyl-L-ornithine + Water <-> Acetate + Ornithine  (cytosol)
   Genes: 789645.3.1078_14.peg or 789645.3.2776_10.peg or 789645.3.782_8.peg

3. Glycine Amidinotransferase, Cytosolic, EC 2.1.4.1
   L-arginine + Glycine <-> guanidinoacetic acid + Ornithine  (cytosol)
   Genes: WP_000130175.1 or WP_001072435.1 or SEEN953_RS30755 or SEEN953_RS39985 or SEEN953_RS36135

4. ornithine carbamoyltransferase, EC 2.1.3.3
   Carbamoyl phosphate + Ornithine <-> L-citrulline + proton + hydrogenphosphate  (cytosol)
   Genes: 789645.3.1854_21.peg or 789645.3.1860_21.peg

5. Ornithine Decarboxylase, EC 4.1.1.17
   proton + Ornithine -> Carbon dioxide + Putrescine  (cytosol)
   Genes: (WP_001292402.1 or SEEN953_RS26425 or WP_000839738.1 or SEEN953_RS42265) or (WP_000132306.1 or WP_000056595.1 or SEEN953_RS25915 or SEEN953_RS39450)

6. Spermidine Synthase, EC 2.5.1.16
   S-Adenosylmethioninamine + Putrescine -> 5-Methylthioadenosine + proton + Spermidine  (cytosol)
   Genes: SEEN953_RS45150 or WP_000829959.1

7. N-acetyl-g-glutamyl-phosphate reductase, EC 1.2.1.38
   2-acetamido-5-oxopentanoate + Nicotinamide adenine dinucleotide phosphate + hydrogenphosphate <-> N-acetyl-L-gamma-glutamyl phosphate(3-) + proton + Nicotinamide adenine dinucleotide phosphate - reduced  (cytosol)
   Genes: 789645.3.1348.peg

8. L-Glutamate 5-Semialdehyde Dehydratase (Spontaneous)
   L-Glutamate 5-semialdehyde -> 1-Pyrroline-5-carboxylate + Water + proton  (cytosol)